One subsystem of AGORA2 Enterococcus faecium Com12, a genome-scale metabolic model of Enterococcus faecium Com12, version 2.01: 13 reactions and 16 genes.

1. ATP:2-deoxy-5-hydroxymethylcytidine-5-diphosphate phosphotransferase
   2-Deoxy-5-hydroxymethylcytidine-5-diphosphate + ATP ⇌ 2-Deoxy-5-hydroxymethylcytidine-5-triphosphate + ADP  (cytosol)
   Genes: WP_002313414.1

2. dCMP deaminase irreversible
   dCMP + H2O + H+ → dUMP + Ammonium  (cytosol)
   Genes: EFVG_RS09760

3. dCTP aminohydrolase (dUMP-forming)
   dCTP + 2 H2O → dUMP + Ammonium + Diphosphate  (cytosol)
   Genes: WP_002309848.1 or EFVG_RS10650 or WP_002309691.1 or EFVG_RS11115
   MetaNetX MNXR93919

4. Deoxycytidine Deaminase, EC 3.5.4.5
   Deoxycytidine + H2O + H+ → Deoxyuridine + Ammonium  (cytosol)
   Genes: (EFVG_RS11115 or WP_002309848.1 or EFVG_RS10650 or WP_002309691.1) or EFVG_RS15055
   Rhea 13436; KEGG R02485; MetaNetX MNXR97207

5. NAD dependent dihydoorotic acid dehydrogenase
   (S)-dihydroorotate + NAD+ → H+ + NADH + Orotate  (cytosol)
   Genes: 565662.4.475_11.peg or 565662.4.476_10.peg

6. Dihydropyrimidinase (5, 6-Dihydrouracil), EC 3.5.2.2
   5,6-dihydrouracil + H2O → N-carbamoyl-beta-alaninate + H+  (cytosol)
   Genes: EFVG_RS14690
   Rhea 16124; KEGG R02269; MetaNetX MNXR97432

7. DUTP Diphosphatase, EC 3.6.1.-, 3.6.1.23, 3.6.1.9
   dUTP + H2O → dUMP + H+ + Diphosphate  (cytosol)
   Genes: EFVG_RS16020 or (WP_002309434.1 or EFVG_RS09725)
   Rhea 10251; KEGG R02100; MetaNetX MNXR97822

8. 5, 6-Dihydrouracil:NAD+ Oxidoreductase, EC 1.3.1.1
   5,6-dihydrouracil + NAD+ → H+ + NADH + uracil  (cytosol)
   Genes: EFVG_RS08150
   MetaNetX MNXR5810

9. Pyrimidine-Nucleoside Phosphorylase (Uracil), EC 2.4.2.2, 2.4.2.3
   phosphate + Uridine ⇌ alpha-D-Ribose 1-phosphate + uracil  (cytosol)
   Genes: WP_002309849.1 or EFVG_RS11105
   Rhea 24391; KEGG R01876; MetaNetX MNXR103377

10. pyrimidine nucleoside phosphorylase cytosine, EC 2.4.2.2
   cytosine + alpha-D-Ribose 1-phosphate ⇌ Cytidine + phosphate  (cytosol)
   Genes: WP_002309849.1 or EFVG_RS11105
   MetaNetX MNXR4547

11. Cytidine Deaminase, EC 3.5.4.5
   Cytidine + H2O + H+ → Ammonium + Uridine  (cytosol)
   Genes: (EFVG_RS11115 or WP_002309848.1 or WP_002309691.1 or EFVG_RS10650) or EFVG_RS15055
   Rhea 16072; KEGG R01878; MetaNetX MNXR97039

12. 5, 6-Dihydrothymine:NAD+ Oxidoreductase, EC 1.3.1.1
   H+ + NADH + Thymine → 5,6-dihydrothymine + NAD+  (cytosol)
   Genes: EFVG_RS08150
   KEGG R01414; MetaNetX MNXR105323

13. Dihydropyrimidinase (Dihydrothymine), EC 3.5.2.2
   5,6-dihydrothymine + H2O → 3-Ureidoisobutyrate + H+  (cytosol)
   Genes: EFVG_RS14690
   MetaNetX MNXR97433

Subsystem: Pyrimidine catabolism